Cardiolipin Biosynthesis CL(10:0/13:0/a-21:0/i-22:0) (SMP0177248, PW178940)

Organism: Homo sapiens
Category: Metabolite Pathway / Metabolic

Summary
Cardiolipin (CL) is an important component of the inner mitochondrial membrane where it constitutes about 20% of the total lipid composition. It is essential for the optimal function of numerous enzymes that are involved in mitochondrial energy metabolism (Wikipedia). Cardiolipin biosynthesis occurs mainly in the mitochondria, but there also exists an alternative synthesis route for CDP-diacylglycerol that takes place in the endoplasmic reticulum. This second route may supplement this pathway. All membrane-localized enzymes are coloured dark green in the image. First, dihydroxyacetone phosphate (or glycerone phosphate) from glycolysis is used by the cytosolic enzyme glycerol-3-phosphate dehydrogenase [NAD(+)] to synthesize sn-glycerol 3-phosphate. Second, the mitochondrial outer membrane enzyme glycerol-3-phosphate acyltransferase esterifies an acyl-group to the sn-1 position of sn-glycerol 3-phosphate to form 1-acyl-sn-glycerol 3-phosphate (lysophosphatidic acid or LPA). Third, the enzyme 1-acyl-sn-glycerol-3-phosphate acyltransferase converts LPA into phosphatidic acid (PA or 1,2-diacyl-sn-glycerol 3-phosphate) by esterifying an acyl-group to the sn-2 position of the glycerol backbone. PA is then transferred to the inner mitochondrial membrane to continue cardiolipin synthesis. Fourth, magnesium-dependent phosphatidate cytidylyltransferase catalyzes the conversion of PA into CDP-diacylglycerol. Fifth, CDP-diacylglycerol--glycerol-3-phosphate 3-phosphatidyltransferase synthesizes phosphatidylglycerophosphate (PGP). Sixth, phosphatidylglycerophosphatase and protein-tyrosine phosphatase dephosphorylates PGP to form phosphatidylglycerol (PG). Last, cardiolipin synthase catalyzes the synthesis of cardiolipin by transferring a phosphatidyl group from a second CDP-diacylglycerol to PG. It requires a divalent metal cation cofactor.

Reactions among these elements
1. Dihydroxyacetone phosphate + NADH => Glycerol 3-phosphate + NAD; catalyst: Glycerol-3-phosphate dehydrogenase [NAD(+)], cytoplasmic (GPD1)
2. Decanoyl-CoA + Glycerol 3-phosphate => Coenzyme A + LysoPA(10:0/0:0); catalyst: Glycerol-3-phosphate acyltransferase (GPAM), glycerol-3-phosphate acyltransferase
3. LysoPA(10:0/0:0) + Tridecanoyl-CoA => Coenzyme A + PA(10:0/13:0); catalyst: 1-Acyl-sn-glycerol-3-phosphate acyltransferase epsilon

Proteins
Glycerol-3-phosphate dehydrogenase [NAD(+)], cytoplasmic (GPD1, P21695); 1-Acyl-sn-glycerol-3-phosphate acyltransferase epsilon (AGPAT5, Q9NUQ2); Phosphatidate cytidylyltransferase 2 (CDS2, O95674); CDP-diacylglycerol--glycerol-3-phosphate 3-phosphatidyltransferase, mitochondrial (PGS1, Q32NB8); Phosphatidylglycerophosphatase and protein-tyrosine phosphatase 1 (PTPMT1, Q8WUK0); Cardiolipin synthase (CRLS1, Q9UJA2); Glycerol-3-phosphate acyltransferase

Genes in the diagram
GPAM

Metabolites
CDP-DG(a-21:0/i-22:0); Coenzyme A; Cytidine monophosphate; Cytidine triphosphate; Decanoyl-CoA; Dihydroxyacetone phosphate; Glycerol 3-phosphate; Hydrogen Ion; LysoPA(10:0/0:0); NAD; NADH; PA(10:0/13:0); PG(16:0/16:0); Phosphate; Pyrophosphate; Tridecanoyl-CoA; Water

References
PMID 16678169, PMID 21173190, PMID 22409430, PMID 18238778, PMID 16460752, PMID 24549054, PMID 7772607, PMID 14702039, PMID 17974005